Path2Models BMID000000142123: Folate biosynthesis
Organism: Chlamydia trachomatis serovar D (strain D-LC)
13 reactions and 6 genes.
The model assigns no subsystems; reactions are grouped by the KEGG pathway of their KEGG reaction, so a group may be only a fragment of its pathway. Arrows are two-way because the pipeline did not curate directions.

1. dihydrofolate:NAD+ oxidoreductase (MNXR14999_i), EC 1.5.1.3
   H(+) + NADH(2-) + folate ⇌ dihydrofolate(2-) + NAD(+)  (intracellular)
   Genes: CTDLC_0612

2. 5,6,7,8-tetrahydrofolate:NAD+ oxidoreductase (MNXR14705_i), EC 1.5.1.3
   H(+) + NADH(2-) + dihydrofolate(2-) ⇌ (6S)-5,6,7,8-tetrahydrofolate + NAD(+)  (intracellular)
   Genes: CTDLC_0612

3. 5,6,7,8-tetrahydrofolate:NAD+ oxidoreductase (MNXR14706_i), EC 1.5.1.3
   2 H(+) + 2 NADH(2-) + folate ⇌ (6S)-5,6,7,8-tetrahydrofolate + 2 NAD(+)  (intracellular)
   Genes: CTDLC_0612

4. 5,6,7,8-tetrahydrofolate:NADP+ oxidoreductase (MNXR1561_i), EC 1.5.1.3
   H(+) + dihydrofolate(2-) + NADPH ⇌ NADP(+) + (6S)-5,6,7,8-tetrahydrofolate  (intracellular)
   Genes: CTDLC_0612 or MetaCyc_GJU4_645_MONOMER

5. dihydrofolate:NADP+ oxidoreductase (MNXR2269_i), EC 1.5.1.3
   H(+) + NADPH + folate ⇌ dihydrofolate(2-) + NADP(+)  (intracellular)
   Genes: CTDLC_0612

6. 7,8-dihydropteroate:L-glutamate ligase (ADP-forming) (MNXR32670_i), EC 6.3.2.12, 6.3.2.17
   H(+) + dihydrofolate(2-) + ADP + phosphate ⇌ ATP + L-glutamate + 7,8-dihydropteroate  (intracellular)

7. 2-amino-4-hydroxy-6-hydroxymethyl-7,8-dihydropteridine-diphosphate:4-aminobenzoate 2-amino-4-hydroxydihydropteridine-6-methenyltransferase (MNXR55231_i), EC 2.5.1.15
   2-Amino-4-hydroxy-6-hydroxymethyl-7,8-dihydropteridine diphosphate + 4-aminobenzoate ⇌ diphosphate(3-) + 7,8-dihydropteroate  (intracellular)
   Genes: CTDLC_0613

8. 2-amino-4-hydroxy-6-hydroxymethyl-7,8-dihydropteridine:4-aminobenzoate 2-amino-4-hydroxydihydropteridine-6-methenyltransferase (MNXR1587_i), EC 2.5.1.15
   H2O + 7,8-dihydropteroate ⇌ 4-aminobenzoate + 2-amino-6-(hydroxymethyl)-7,8-dihydropteridin-4-ol  (intracellular)
   Genes: CTDLC_0613

9. ATP:2-amino-4-hydroxy-6-hydroxymethyl-7,8-dihydropteridine 6'-pyrophosphotransferase (MNXR55638_i), EC 2.7.6.3
   H(+) + 2-Amino-4-hydroxy-6-hydroxymethyl-7,8-dihydropteridine diphosphate + AMP ⇌ ATP + 2-amino-6-(hydroxymethyl)-7,8-dihydropteridin-4-ol  (intracellular)
   Genes: CTDLC_0613 or MetaCyc_GJU4_646_MONOMER

10. 2-amino-4-hydroxy-6-(D-erythro-1,2,3-trihydroxypropyl)-7,8-dihydropteridine glycolaldehyde-lyase (MNXR1567_i), EC 4.1.2.25
   7,8-dihydroneopterin ⇌ glycolaldehyde + 2-amino-6-(hydroxymethyl)-7,8-dihydropteridin-4-ol  (intracellular)
   Genes: CTDLC_0614 or MetaCyc_GJU4_647_MONOMER

11. R04638 (MNXR1717_i), EC 3.6.1.-, 3.6.1.n4
   H2O + 7,8-dihydroneopterin 3'-triphosphate(4-) ⇌ H(+) + diphosphate(3-) + 7,8-dihydroneopterin 3'-phosphate(2-)  (intracellular)

12. R04621 (MNXR1716_i), EC 3.6.1.-
   phosphate + 7,8-dihydroneopterin ⇌ 7,8-dihydroneopterin 3'-phosphate(2-) + H2O  (intracellular)

13. 5,6,7,8-tetrahydrofolate:NADP+ oxidoreductase (MNXR14707_i), EC 1.5.1.3
   2 H(+) + 2 NADPH + folate ⇌ 2 NADP(+) + (6S)-5,6,7,8-tetrahydrofolate  (intracellular)
   Genes: CTDLC_0612

Genes: CTDLC_0612, MetaCyc_GJU4_645_MONOMER, CTDLC_0613, MetaCyc_GJU4_646_MONOMER, CTDLC_0614, MetaCyc_GJU4_647_MONOMER